Nucleotide Salvage Pathway in Bacteroides thetaiotaomicron VPI-5482
Subsystem of BTH_iAH991_w_gprs_copy (wbryant/incognito), a genome-scale metabolic model of Bacteroides thetaiotaomicron VPI-5482. It holds 65 reactions and 30 genes.
The model file names no subsystems; reactions are grouped by the subsystem or pathway that their identifiers have in BiGG, VMH, KEGG or MetaCyc, so a group may be only a fragment of its pathway.

1. adenylate kinase (ADK1), EC 2.7.4.3
   ATP(4-) + AMP <=> 2 ADP  (cytoplasm)
   Genes: BT_4387

2. AMP nucleosidase (AMPN), EC 3.2.2.4
   H2O + AMP => Adenine + alpha-D-Ribose 5-phosphate  (cytoplasm)
   Genes: BT_0888

3. adenine phosphoribosyltransferase (ADPT), EC 2.4.2.7, 2.4.2.8
   Adenine + 5-Phospho-alpha-D-ribose 1-diphosphate => AMP + Diphosphate  (cytoplasm)
   Genes: BT_3267

4. purine-nucleoside phosphorylase (Adenosine) (PUNP1), EC 2.4.2.1
   phosphate + Adenosine <=> Adenine + alpha-D-Ribose 1-phosphate  (cytoplasm)
   Genes: BT_1881 or BT_4554

5. purine-nucleoside phosphorylase (Deoxyadenosine) (PUNP2), EC 2.4.2.1
   phosphate + Deoxyadenosine <=> Adenine + 2-Deoxy-D-ribose 1-phosphate  (cytoplasm)
   Genes: BT_1881 or BT_4554

6. deoxyuridine phosphorylase (DURIPP), EC 2.4.2.1, 2.4.2.2, 2.4.2.3
   phosphate + Deoxyuridine <=> 2-Deoxy-D-ribose 1-phosphate + Uracil  (cytoplasm)
   Genes: BT_1881 or BT_4554

7. purine-nucleoside phosphorylase (Deoxyguanosine) (PUNP4), EC 2.4.2.1, 2.4.2.4
   phosphate + Deoxyguanosine <=> 2-Deoxy-D-ribose 1-phosphate + Guanine  (cytoplasm)
   Genes: BT_1881 or BT_4554

8. purine-nucleoside phosphorylase (Deoxyinosine) (PUNP6), EC 2.4.2.1, 2.4.2.4
   phosphate + Deoxyinosine <=> 2-Deoxy-D-ribose 1-phosphate + Hypoxanthine  (cytoplasm)
   Genes: BT_1881 or BT_4554

9. hypoxanthine phosphoribosyltransferase (Hypoxanthine) (HXPRT), EC 2.4.2.8
   5-Phospho-alpha-D-ribose 1-diphosphate + Hypoxanthine => Diphosphate + IMP  (cytoplasm)
   Genes: BT_4386

10. 5'-nucleotidase (IMP) (NTD11), EC 3.1.3.5, 3.1.3.99
   H2O + IMP => phosphate + Inosine  (cytoplasm)
   Genes: BT_1236 or (BT_2440 and BT_2441)

11. Inosine hydrolase (INSH), EC 3.2.2.1, 3.2.2.2, 3.2.2.8
   H2O + Inosine => D-Ribose + Hypoxanthine  (cytoplasm)
   Genes: BT_2808

12. purine-nucleoside phosphorylase (Inosine) (PUNP5), EC 2.4.2.1, 2.4.2.15
   phosphate + Inosine <=> Hypoxanthine + alpha-D-Ribose 1-phosphate  (cytoplasm)
   Genes: BT_1881 or BT_4554

13. purine-nucleoside phosphorylase (Guanosine) (PUNP3), EC 2.4.2.1, 2.4.2.15
   phosphate + Guanosine <=> Guanine + alpha-D-Ribose 1-phosphate  (cytoplasm)
   Genes: BT_1881 or BT_4554

14. guanine phosphoribosyltransferase (GUAPRT), EC 2.4.2.22, 2.4.2.7, 2.4.2.8
   5-Phospho-alpha-D-ribose 1-diphosphate + Guanine => Diphosphate + GMP  (cytoplasm)
   Genes: BT_4386

15. guanylate kinase (GMP:ATP) (GK1), EC 2.7.4.8
   ATP(4-) + GMP <=> ADP + GDP  (cytoplasm)
   Genes: BT_2009

16. 5'-nucleotidase (GMP) (NTD9), EC 3.1.3.5
   H2O + GMP => phosphate + Guanosine  (cytoplasm)
   Genes: BT_1236 or (BT_2440 and BT_2441)

17. purine-nucleoside phosphorylase (Xanthosine) (PUNP7), EC 2.4.2.-, 2.4.2.1
   phosphate + Xanthosine <=> alpha-D-Ribose 1-phosphate + Xanthine  (cytoplasm)
   Genes: BT_1881 or BT_4554

18. xanthine phosphoribosyltransferase (XPPT), EC 2.4.2.22, 2.4.2.8
   5-Phospho-alpha-D-ribose 1-diphosphate + Xanthine => Diphosphate + Xanthosine 5'-phosphate  (cytoplasm)
   Genes: BT_0427 or BT_4386

19. 5'-nucleotidase (XMP) (NTD10), EC 3.1.3.5
   H2O + Xanthosine 5'-phosphate => phosphate + Xanthosine  (cytoplasm)
   Genes: BT_1236 or (BT_2440 and BT_2441)

20. Xanthosine hydrolase (XTSNH), EC 3.2.2.1
   H2O + Xanthosine => D-Ribose + Xanthine  (cytoplasm)
   Genes: BT_2808

21. uracil phosphoribosyltransferase (UPPRT), EC 2.4.2.9
   5-Phospho-alpha-D-ribose 1-diphosphate + Uracil => UMP + Diphosphate  (cytoplasm)
   Genes: BT_2791

22. 5'-nucleotidase (UMP) (NTD2), EC 3.1.3.5
   H2O + UMP => phosphate + Uridine  (cytoplasm)
   Genes: BT_1236 or (BT_2440 and BT_2441)

23. uridine kinase (ATP:Uridine) (URIK1), EC 2.7.1.213, 2.7.1.48
   ATP(4-) + Uridine => H+ + ADP + UMP  (cytoplasm)
   Genes: BT_0184 or BT_2527

24. uridine kinase (GTP:Uridine) (URIK2), EC 2.7.1.48
   GTP + Uridine => H+ + UMP + GDP  (cytoplasm)
   Genes: BT_0184 or BT_2527

25. cytidylate kinase (CMP) (CYTK1), EC 2.7.4.14, 2.7.4.25
   ATP(4-) + CMP <=> ADP + CDP  (cytoplasm)
   Genes: BT_2060 or BT_2093

26. nucleoside-diphosphate kinase (ATP:CDP) (NDPK3), EC 2.7.4.6
   ATP(4-) + CDP <=> ADP + CTP  (cytoplasm)
   Genes: BT_3925

27. ribonucleoside-triphosphate reductase (CTP) (RNTR3), EC 1.17.4.2
   Reduced thioredoxin + CTP => H2O + Oxidized thioredoxin + dCTP  (cytoplasm)
   Genes: BT_1998 and BT_1999

28. nucleoside-diphosphate kinase (ATP:dCDP) (NDPK7), EC 2.7.4.6
   ATP(4-) + dCDP <=> ADP + dCTP  (cytoplasm)
   Genes: BT_3925

29. cytidylate kinase (dCMP) (CYTK2), EC 2.7.4.13, 2.7.4.14, 2.7.4.25
   ATP(4-) + dCMP <=> ADP + dCDP  (cytoplasm)
   Genes: BT_2060 or BT_2093

30. deoxyadenylate kinase (DADK), EC 2.7.4.11, 2.7.4.13, 2.7.4.3
   ATP(4-) + dAMP <=> ADP + dADP  (cytoplasm)
   Genes: BT_4387

31. nucleoside-diphosphate kinase (ATP:dADP) (NDPK8), EC 2.7.4.6
   ATP(4-) + dADP <=> ADP + dATP  (cytoplasm)
   Genes: BT_3925

32. nucleoside-diphosphate kinase (ATP:GDP) (NDPK1), EC 2.7.4.6
   ATP(4-) + GDP <=> ADP + GTP  (cytoplasm)
   Genes: BT_3925

33. nucleoside-diphosphate kinase (ATP:UDP) (NDPK2), EC 2.7.4.6
   ATP(4-) + UDP <=> ADP + UTP  (cytoplasm)
   Genes: BT_3925

34. Nucleoside triphosphate pyrophosphorylase (utp) (NTPP8), EC 3.6.1.8, 3.6.1.9
   H2O + UTP => H+ + UMP + Diphosphate  (cytoplasm)
   Genes: BT_4350

35. ribonucleoside-triphosphate reductase (UTP) (RNTR4), EC 1.17.4.2
   Reduced thioredoxin + UTP => H2O + Oxidized thioredoxin + dUTP  (cytoplasm)
   Genes: BT_1998 and BT_1999

36. dUTP diphosphatase (DUTPDP), EC 3.6.1.-, 3.6.1.23, 3.6.1.9
   H2O + dUTP => H+ + Diphosphate + dUMP  (cytoplasm)
   Genes: BT_3461 or BT_4350

37. 5'-nucleotidase (dUMP) (NTD1), EC 3.1.3.5, 3.1.3.89
   H2O + dUMP => phosphate + Deoxyuridine  (cytoplasm)
   Genes: BT_1236 or BT_4003 or (BT_2440 and BT_2441)

38. deoxyuridine kinase (ATP:Deoxyuridine) (DURIK1), EC 2.7.1.145, 2.7.1.21
   ATP(4-) + Deoxyuridine => H+ + ADP + dUMP  (cytoplasm)
   Genes: BT_2275

39. thymidylate synthase (TMDS), EC 2.1.1.45
   dUMP + 5,10-Methylenetetrahydrofolate => 7,8-Dihydrofolate + dTMP  (cytoplasm)
   Genes: BT_2047

40. dTMP kinase (DTMPK), EC 2.7.4.12, 2.7.4.13, 2.7.4.9
   ATP(4-) + dTMP <=> ADP + dTDP  (cytoplasm)

41. nucleoside-diphosphate kinase (ATP:dTDP) (NDPK4), EC 2.7.4.6
   ATP(4-) + dTDP <=> ADP + dTTP  (cytoplasm)
   Genes: BT_3925

42. 5'-nucleotidase (dTMP) (NTD5), EC 3.1.3.35, 3.1.3.5, 3.1.3.89
   H2O + dTMP => phosphate + Thymidine  (cytoplasm)
   Genes: BT_1236 or (BT_2440 and BT_2441)

43. thymidine kinase (ATP:thymidine) (TMDK1), EC 2.7.1.145, 2.7.1.21
   ATP(4-) + Thymidine => H+ + ADP + dTMP  (cytoplasm)
   Genes: BT_2275

44. uridylate kinase (dUMP) (URIDK2r), EC 2.7.4.13, 2.7.4.4, 2.7.4.9
   ATP(4-) + dUMP <=> ADP + dUDP  (cytoplasm)
   Genes: BT_2242

45. nucleoside-diphosphate kinase (ATP:dUDP) (NDPK6), EC 2.7.4.6
   ATP(4-) + dUDP <=> ADP + dUTP  (cytoplasm)
   Genes: BT_3925

46. nicotinate-nucleotide adenylyltransferase (NNATr), EC 2.7.7.1, 2.7.7.18
   H+ + ATP(4-) + Nicotinate D-ribonucleotide <=> Diphosphate + Deamino-NAD+  (cytoplasm)
   Genes: BT_2011

47. 5'-nucleotidase (dCMP) (NTD3), EC 3.1.3.5, 3.1.3.89
   H2O + dCMP => phosphate + Deoxycytidine  (cytoplasm)
   Genes: BT_1236 or (BT_2440 and BT_2441)

48. deoxycytidine deaminase (DCYTD), EC 3.5.4.5
   H2O + H+ + Deoxycytidine => Ammonium + Deoxyuridine  (cytoplasm)
   Genes: BT_1539

49. 5'-nucleotidase (CMP) (NTD4), EC 3.1.3.5, 3.1.3.91
   H2O + CMP => phosphate + Cytidine  (cytoplasm)
   Genes: BT_1236 or (BT_2440 and BT_2441)

50. cytidine deaminase (CYTD), EC 3.5.4.5
   H2O + H+ + Cytidine => Ammonium + Uridine  (cytoplasm)
   Genes: BT_1539

51. ATPcytidine 5-phosphotransferase (CYTDK1), EC 2.7.1.213, 2.7.1.48
   ATP(4-) + Cytidine => H+ + ADP + CMP  (cytoplasm)
   Genes: BT_0184 or BT_2527

52. cytidine kinase (GTP) (CYTDK2), EC 2.7.1.213, 2.7.1.48
   GTP + Cytidine => H+ + GDP + CMP  (cytoplasm)
   Genes: BT_0184 or BT_2527

53. 5'-nucleotidase (dAMP) (NTD6), EC 3.1.3.5, 3.1.3.89
   H2O + dAMP => phosphate + Deoxyadenosine  (cytoplasm)
   Genes: BT_1236 or (BT_2440 and BT_2441)

54. 5'-nucleotidase (AMP) (NTD7), EC 3.1.3.5
   H2O + AMP => phosphate + Adenosine  (cytoplasm)
   Genes: BT_1236 or (BT_2440 and BT_2441)

55. Nucleoside triphosphate pyrophosphorylase (ditp) (NTPP10), EC 3.6.1.-, 3.6.1.66
   H2O + dITP => H+ + Diphosphate + dIMP  (cytoplasm)
   Genes: BT_4350

56. Nucleoside triphosphate pyrophosphorylase (xtp) (NTPP11), EC 3.6.1.-, 3.6.1.66
   H2O + XTP => H+ + Diphosphate + Xanthosine 5'-phosphate  (cytoplasm)
   Genes: BT_4350

57. Nucleoside triphosphate pyrophosphorylase (gtp) (NTPP2), EC 3.6.1.-, 3.6.1.8, 3.6.1.9
   H2O + GTP => H+ + Diphosphate + GMP  (cytoplasm)
   Genes: BT_4350

58. Nucleoside triphosphate pyrophosphorylase (itp) (NTPP9), EC 3.6.1.-, 3.6.1.8, 3.6.1.9
   H2O + ITP => H+ + Diphosphate + IMP  (cytoplasm)
   Genes: BT_4350

59. ribonucleoside-triphosphate reductase (ATP) (RNTR1), EC 1.17.4.2
   ATP(4-) + Reduced thioredoxin => H2O + Oxidized thioredoxin + dATP  (cytoplasm)
   Genes: BT_1998 and BT_1999

60. ribonucleoside-triphosphate reductase (GTP) (RNTR2), EC 1.17.4.2
   GTP + Reduced thioredoxin => H2O + Oxidized thioredoxin + dGTP  (cytoplasm)
   Genes: BT_1998 and BT_1999

61. nucleoside-diphosphate kinase (ATP:dGDP) (NDPK5), EC 2.7.4.6
   ATP(4-) + dGDP <=> ADP + dGTP  (cytoplasm)
   Genes: BT_3925

62. Nucleoside triphosphate pyrophosphorylase (dgtp) (NTPP1), EC 3.6.1.-, 3.6.1.19, 3.6.1.9
   H2O + dGTP => H+ + Diphosphate + dGMP  (cytoplasm)
   Genes: BT_4350

63. deoxyguanylate kinase (dGMP:ATP) (DGK1), EC 2.7.4.12, 2.7.4.13, 2.7.4.8
   ATP(4-) + dGMP <=> ADP + dGDP  (cytoplasm)
   Genes: BT_2009

64. 5'-nucleotidase (dGMP) (NTD8), EC 3.1.3.5, 3.1.3.89
   H2O + dGMP => phosphate + Deoxyguanosine  (cytoplasm)
   Genes: BT_1236 or (BT_2440 and BT_2441)

65. Nucleoside triphosphate tripolyhydrolase (NTPTP1), EC 3.1.5.1
   H2O + dGTP => Inorganic triphosphate + Deoxyguanosine  (cytoplasm)
   Genes: BT_3460 or BT_4208

Genes: BT_4387, BT_3267, BT_0888, BT_1539, BT_0184, BT_2527, BT_2060, BT_2093, BT_2009, BT_2275, BT_1881, BT_4554, BT_3461, BT_4350, BT_4386, BT_2808, BT_3925, BT_2011, BT_1236, BT_4003, BT_2440, BT_2441, BT_3460, BT_4208, BT_1998, BT_1999, BT_2047, BT_2791, BT_2242, BT_0427